Organism: Mus musculus
Category: Metabolic
Propagated by homology from PW033365

Summary
A triglyceride (TG, triacylglycerol, TAG, or triacylglyceride) is an ester derived from glycerol and three fatty acids. Triglycerides are the main constituents of body fat in humans and other animals, as well as vegetable fat. They are also present in the blood to enable the bidirectional transference of adipose fat and blood glucose from the liver, and are a major component of human skin oils (Wikipedia). De novo biosynthesis of triglycerides is also known as the phosphatidic acid pathway, and it is mainly associated with the liver and adipose tissue. All membrane-localized enzymes are coloured dark green in the image. First, dihydroxyacetone phosphate (or glycerone phosphate) from glycolysis is used by the cytosolic enzyme glycerol-3-phosphate dehydrogenase [NAD(+)] to synthesize sn-glycerol 3-phosphate. Second, the mitochondrial outer membrane enzyme glycerol-3-phosphate acyltransferase esterifies an acyl-group to the sn-1 position of sn-glycerol 3-phosphate to form 1-acyl-sn-glycerol 3-phosphate (lysophosphatidic acid or LPA). The next three steps are localized to the endoplasmic reticulum membrane. The enzyme 1-acyl-sn-glycerol-3-phosphate acyltransferase converts LPA into phosphatidic acid (1,2-diacyl-sn-glycerol 3-phosphate) by esterifying an acyl-group to the sn-2 position of the glycerol backbone. Next, magnesium-dependent phosphatidate phosphatase catalyzes the conversion of phosphatidic acid into diacylglycerol. Last, the enzyme diacylglycerol O-acyltransferase synthesizes triacylglycerol from diacylglycerol and a fatty acyl-CoA.

Reactions
1. NADH + Dihydroxyacetone phosphate + Hydrogen Ion => NAD + Glycerol 3-phosphate; enzyme: Glycerol-3-phosphate dehydrogenase [NAD(+)], cytoplasmic (Gpd1)
2. Tetradecanoyl-CoA + Glycerol 3-phosphate => Coenzyme A + LPA(14:0/0:0); enzyme: Glycerol-3-phosphate acyltransferase 1, mitochondrial (Gpam)
3. Transport: LPA(14:0/0:0) [Mitochondrial Outer Membrane] => LPA(14:0/0:0) [Endoplasmic Reticulum Membrane]
4. LPA(14:0/0:0) + Eicosadienoyl-CoA => Coenzyme A + PA(14:0/20:2(11Z,14Z)); enzyme: 1-acyl-sn-glycerol-3-phosphate acyltransferase beta (Agpat2)
5. Water + PA(14:0/20:2(11Z,14Z)) => DG(14:0/20:2(11Z,14Z)/0:0) + Phosphate; enzyme: Phosphatidate phosphatase LPIN1 (Lpin1)
6. Docosahexaenoyl-CoA + DG(14:0/20:2(11Z,14Z)/0:0) => Coenzyme A + TG(14:0/20:2(11Z,14Z)/22:6(4Z,7Z,10Z,13Z,16Z,19Z)); enzyme: Diacylglycerol O-acyltransferase 1 (Dgat1)

Linked pathways
Glycolysis via Dihydroxyacetone phosphate

Proteins
Diacylglycerol O-acyltransferase 1 (Dgat1, Q9Z2A7); Glycerol-3-phosphate acyltransferase 1, mitochondrial (Gpam, Q61586); Phosphatidate phosphatase LPIN1 (Lpin1, Q91ZP3); 1-acyl-sn-glycerol-3-phosphate acyltransferase beta (Agpat2, Q8K3K7); Glycerol-3-phosphate dehydrogenase [NAD(+)], cytoplasmic (Gpd1, P13707)

Metabolites
Coenzyme A; DG(14:0/20:2(11Z,14Z)/0:0); Dihydroxyacetone phosphate; Docosahexaenoyl-CoA; Eicosadienoyl-CoA; Glycerol 3-phosphate; Hydrogen Ion; LPA(14:0/0:0); NAD; NADH; PA(14:0/20:2(11Z,14Z)); Phosphate; TG(14:0/20:2(11Z,14Z)/22:6(4Z,7Z,10Z,13Z,16Z,19Z)); Tetradecanoyl-CoA; Water

References
PMID 8944226

Pathway: De Novo Triacylglycerol Biosynthesis TG(14:0/20:2(11Z,14Z)/22:6(4Z,7Z,10Z,13Z,16Z,19Z)) (SMP0064229, PW065239)